Medicago_truncatula_SEED_model (dengxiao01/model_contorl): heterolactic fermentation
Organism: Medicago truncatula
3 reactions and 2 genes.
The model file names no subsystems; reactions are grouped by the subsystem or pathway that their identifiers have in BiGG, VMH, KEGG or MetaCyc, so a group may be only a fragment of its pathway.

1. rxn11040 (rxn11040_c0), EC 1.1.1.343, 1.1.1.44
   NAD + 6-Phospho-D-gluconate → NADH + CO2 + D-Ribulose5-phosphate  (cytosol_0)
   Genes: Medtr8g099185.1 or Medtr7g017900.1

2. rxn11040 (rxn11040_d0), EC 1.1.1.343, 1.1.1.44
   NAD + 6-Phospho-D-gluconate → NADH + CO2 + D-Ribulose5-phosphate  (stroma_0)
   Genes: Medtr8g099185.1 or Medtr7g017900.1

3. rxn11040 (rxn11040_m0), EC 1.1.1.343, 1.1.1.44
   NAD + 6-Phospho-D-gluconate → NADH + CO2 + D-Ribulose5-phosphate  (mitochondria_0)
   Genes: Medtr8g099185.1 or Medtr7g017900.1

Genes: Medtr8g099185.1, Medtr7g017900.1